filtered-Reactions.tbl (DriesClose/Validation-PaRMMoSaHN): indole-3-acetate biosynthesis III (bacteria)
Organism: an organism or community that the file does not name
7 reactions and 1 gene.

reaction | equation | compartment | EC | gene rule | PMID
Acetamide amidohydrolase | H2O + Acetamide → NH3 + Acetate | cytosol | 3.5.1.4 | EABAIN_00990 | -
2-phenylacetamide amidohydrolase | H2O + H+ + 2-Phenylacetamide → NH3 + PACT | cytosol | 3.5.1.4 | EABAIN_00990 | -
Indole-3-acetamide amidohydrolase | H2O + Indole-3-acetamide → NH3 + Indoleacetate | cytosol | 3.5.1.4 | EABAIN_00990 | -
4-Guanidinobutanamide amidohydrolase | H2O + 4-Guanidinobutanamide → NH3 + 4-Guanidinobutanoate | cytosol | 3.5.1.4 | EABAIN_00990 | -
AMID5 | H2O + Acrylamide → NH3 + Acrylate | cytosol | 3.5.1.4 | EABAIN_00990 | -
Acylamide aminohydrolase | H2O + Benzamide → NH3 + Benzoate | cytosol | 3.5.1.4 | EABAIN_00990 | -
Monocarboxylic acid amide amidohydrolase | H2O + Monocarboxylic acid amide → NH3 + Carboxylic acid | cytosol | 3.5.1.4 | EABAIN_00990 | -